GCF_000203855.3_ASM20385v3_genomic (zimmmermann-kogadeeva-group/GEMsembler): sucrose biosynthesis III
Organism: an organism or community that the file does not name
4 reactions and 1 gene.

reaction | equation | compartment | EC | gene rule | PMID
rxn00558_c0: D-glucose-6-phosphate aldose-ketose-isomerase | D-glucose-6-phosphate ⇌ D-fructose-6-phosphate | cytosol | 5.3.1.9 | NC_004567.2_2234935_2233625 | -
rxn02380_c0: beta-D-Glucose 6-phosphate ketol-isomerase | beta-D-Glucose 6-phosphate ⇌ D-fructose-6-phosphate | cytosol | 5.3.1.9 | NC_004567.2_2234935_2233625 | -
rxn01977_c0: alpha-D-Glucose 6-phosphate ketol-isomerase | D-glucose-6-phosphate ⇌ beta-D-Glucose 6-phosphate | cytosol | 5.3.1.9 | NC_004567.2_2234935_2233625 | -
rxn15364_c0: alpha-D-Glucose 6-phosphate ketol-isomerase | 6-O-phosphonato-alpha-D-glucopyranose ⇌ 6-O-phosphonato-beta-D-fructofuranose | cytosol | 5.3.1.9 | NC_004567.2_2234935_2233625 | -